One subsystem of mergedModel (LewisLabUCSD/celegans_reconciliation), a genome-scale metabolic model of Caenorhabditis elegans: 7 reactions and 2 genes.

1. RXN909 260 c
   L-glutamyl-asparagine → 5-Oxoproline + L-asparagine  (cytosol)
   Genes: C44B7.7 [WBGene00016629]
   Note: Synonyms: none
proteins: C44B7.7
citations:

2. 5-oxoprolinase (ATP-hydrolysing), EC 3.5.2.9
   5-Oxoproline + 2 H2O + ATP → Phosphate + 2 H+ + L-glutamate + ADP  (cytosol)
   Genes: Y38F2AR.12 [WBGene00021430]
   Note: Synonyms: 5-OPase, 5-oxo-l-prolinase, Pyroglutamase (ATP-hydrolysing)
proteins: MONOMER909-2408
citations:

3. RXN909 241 c
   L-glutamyl-methionine → 5-Oxoproline + H+ + L-methionine  (cytosol)
   Genes: C44B7.7 [WBGene00016629]
   Note: Synonyms: none
proteins: C44B7.7
citations:

4. RXN909 238 c
   L-glutamyl-Serine → 5-Oxoproline + H+ + L-serine  (cytosol)
   Genes: C44B7.7 [WBGene00016629]
   Note: Synonyms: none
proteins: C44B7.7
citations:

5. RXN909 237 c
   Gamma-L-glutamyl-D-alanine → 5-Oxoproline + H+ + L-alanine  (cytosol)
   Genes: C44B7.7 [WBGene00016629]
   Note: Synonyms: none
proteins: C44B7.7
citations:

6. RXN909 239 c
   gamma-L-Glutamyl-L-cysteine → 5-Oxoproline + H+ + L-cysteine  (cytosol)
   Genes: C44B7.7 [WBGene00016629]
   Note: Synonyms: none
proteins: C44B7.7
citations:

7. RXN909 240 c
   L-glutamyl-glutamine → 5-Oxoproline + H+ + L-glutamine  (cytosol)
   Genes: C44B7.7 [WBGene00016629]
   Note: Synonyms: none
proteins: C44B7.7
citations:

Genes: C44B7.7, Y38F2AR.12

Subsystem: gamma-glutamyl cycle